Pathway: Arginine biosynthesis - Paenibacillus mucilaginosus 3016
KEGG pathway pmq00220
Organism: Paenibacillus mucilaginosus 3016 (Prokaryotes > Bacteria > Bacilli > Paenibacillus)
The steps and any description are KEGG's general ones. This genome's genes are matched to them by orthology.
Class: Metabolism > Amino acid metabolism

Ornithine biosynthesis, glutamate => ornithine (module M00028, complete in this genome):
(1) L-Glutamate => N-Acetyl-L-glutamate. Acetyl-CoA + L-Glutamate <=> CoA + N-Acetyl-L-glutamate (R00259, EC 2.3.1.1). Catalysed by amino-acid N-acetyltransferase: PM3016_5596; glutamate N-acetyltransferase / amino-acid N-acetyltransferase: PM3016_118; N-acetylglutamate synthase: PM3016_255.
(2) N-Acetyl-L-glutamate => N-Acetyl-L-glutamate 5-phosphate. ATP + N-Acetyl-L-glutamate <=> ADP + N-Acetyl-L-glutamate 5-phosphate (R02649, EC 2.7.2.8). Catalysed by acetylglutamate kinase: PM3016_119, PM3016_4337.
(3) N-Acetyl-L-glutamate 5-phosphate => N-Acetyl-L-glutamate 5-semialdehyde. N-Acetyl-L-glutamate 5-semialdehyde + Orthophosphate + NADP+ <=> N-Acetyl-L-glutamate 5-phosphate + NADPH + H+ (R03443, EC 1.2.1.38). Catalysed by N-acetyl-gamma-glutamyl-phosphate reductase: PM3016_117.
(4) N-Acetyl-L-glutamate 5-semialdehyde => N-Acetylornithine. N-Acetylornithine + 2-Oxoglutarate <=> N-Acetyl-L-glutamate 5-semialdehyde + L-Glutamate (R02283, EC 2.6.1.11). Catalysed by acetylornithine/N-succinyldiaminopimelate aminotransferase: PM3016_120.
(5) N-Acetylornithine <=> L-Ornithine. N-Acetylornithine + L-Glutamate <=> L-Ornithine + N-Acetyl-L-glutamate (R02282, EC 2.3.1.35). Catalysed by glutamate N-acetyltransferase / amino-acid N-acetyltransferase: PM3016_118.

Arginine biosynthesis, ornithine => arginine (module M00844, complete in this genome):
(1) Carbamoyl phosphate + L-Ornithine => L-Citrulline. Carbamoyl phosphate + L-Ornithine <=> Orthophosphate + L-Citrulline (R01398, EC 2.1.3.3). Catalysed by ornithine carbamoyltransferase: PM3016_121.
(2) L-Citrulline + L-Aspartate => N-(L-Arginino)succinate. ATP + L-Citrulline + L-Aspartate <=> AMP + Diphosphate + N-(L-Arginino)succinate (R01954, EC 6.3.4.5). Catalysed by argininosuccinate synthase: PM3016_122, PM3016_4855.
(3) N-(L-Arginino)succinate => L-Arginine + Fumarate. N-(L-Arginino)succinate <=> Fumarate + L-Arginine (R01086, EC 4.3.2.1). Catalysed by argininosuccinate lyase: PM3016_123, PM3016_4355.

Ornithine-ammonia cycle (module M00978, partly present):
(1) Ammonia => L-Glutamine. ATP + L-Glutamate + Ammonia <=> ADP + Orthophosphate + L-Glutamine (R00253, EC 6.3.1.2). Catalysed by glutamine synthetase: PM3016_3154, PM3016_6369.
(2) L-Glutamine => Carbamoyl phosphate. 2 ATP + L-Glutamine + HCO3- + H2O <=> 2 ADP + Orthophosphate + L-Glutamate + Carbamoyl phosphate (R00575, EC 6.3.5.5). Catalysed by carbamoyl-phosphate synthase large subunit: PM3016_5406; carbamoyl-phosphate synthase small subunit: PM3016_5407.
(3) Carbamoyl phosphate => L-Citrulline. Reaction R01398 (PM3016_121), as in step 1 of module M00844.
(4) L-Citrulline => N-(L-Arginino)succinate. Reaction R01954 (PM3016_122, PM3016_4855), as in step 2 of module M00844.
(5) N-(L-Arginino)succinate => L-Arginine. Reaction R01086 (PM3016_123, PM3016_4355), as in step 3 of module M00844.
(6) L-Arginine => CO2 + Ammonia. Reaction R13308. No gene is listed for this step.

Further reactions:
L-Arginine => L-Ornithine + Urea. L-Arginine + H2O <=> L-Ornithine + Urea (R00551, EC 3.5.3.1). Catalysed by arginase: PM3016_5340, PM3016_5850, PM3016_5851.
LysW-L-glutamyl 5-phosphate => LysW-L-glutamate 5-semialdehyde. LysW-L-glutamyl 5-phosphate + NADPH + H+ <=> LysW-L-glutamate 5-semialdehyde + NADP+ + Orthophosphate (R10931, EC 1.2.1.106). Catalysed by [amino group carrier protein]-6-phospho-L-2-aminoadipate/5-phospho-L-glutamate reductase: PM3016_4338.
L-Glutamate <=> Ammonia. L-Glutamate + NAD+ + H2O <=> 2-Oxoglutarate + Ammonia + NADH + H+ (R00243, EC 1.4.1.2). Catalysed by glutamate dehydrogenase: PM3016_2996, PM3016_5856, PM3016_6995.
L-Glutamate <=> Ammonia. L-Glutamate + NADP+ + H2O <=> 2-Oxoglutarate + Ammonia + NADPH + H+ (R00248, EC 1.4.1.4). Catalysed by glutamate dehydrogenase (NADP+): PM3016_3845.
L-Glutamine => Ammonia. L-Glutamine + H2O <=> L-Glutamate + Ammonia (R00256, EC 3.5.1.2, 6.3.5.5). Catalysed by glutaminase: PM3016_6185; carbamoyl-phosphate synthase large subunit: PM3016_5406; carbamoyl-phosphate synthase small subunit: PM3016_5407; phosphoribosylformylglycinamidine synthase subunit PurQ / glutaminase: PM3016_6884.
Urea <=> Urea-1-carboxylate. ATP + Urea + HCO3- <=> ADP + Orthophosphate + Urea-1-carboxylate (R00774, EC 6.3.4.6). Catalysed by urea/guanidine carboxylase: PM3016_743.
Urea => Ammonia + HCO3-. Urea + 2 H2O <=> HCO3- + 2 Ammonia (R13420, EC 3.5.1.5). Catalysed by urease subunit alpha: PM3016_1091; urease subunit beta: PM3016_1090; urease subunit gamma: PM3016_1089.

Modules complete in this genome:
Ornithine biosynthesis, glutamate => ornithine (M00028)
Arginine biosynthesis, ornithine => arginine (M00844)
